Organism: Mus musculus
Category: Metabolic

## Steps
1. NADH + Dihydroxyacetone phosphate + Hydrogen Ion => NAD + Glycerol 3-phosphate; enzyme: Glycerol-3-phosphate dehydrogenase [NAD(+)], cytoplasmic (Gpd1)
2. Octanoyl-CoA + Glycerol 3-phosphate => Coenzyme A + LPA(8:0/0:0); enzyme: Glycerol-3-phosphate acyltransferase 1, mitochondrial (Gpam)
3. Transport: LPA(8:0/0:0) [Mitochondrial Outer Membrane] => LPA(8:0/0:0) [Endoplasmic Reticulum Membrane]
4. LPA(8:0/0:0) + Tetradecanoyl-CoA => Coenzyme A + PA(8:0/14:0); enzyme: 1-acyl-sn-glycerol-3-phosphate acyltransferase beta (Agpat2)
5. Water + PA(8:0/14:0) => DG(8:0/14:0/0:0) + Phosphate; enzyme: Phosphatidate phosphatase LPIN1 (Lpin1)
6. Isododecanoyl-CoA + DG(8:0/14:0/0:0) => Coenzyme A + TG(8:0/14:0/i-12:0); enzyme: Diacylglycerol O-acyltransferase 1 (Dgat1)

## Linked pathways
Glycolysis via Dihydroxyacetone phosphate

## Proteins
Diacylglycerol O-acyltransferase 1 (Dgat1, Q9Z2A7); Glycerol-3-phosphate acyltransferase 1, mitochondrial (Gpam, Q61586); Phosphatidate phosphatase LPIN1 (Lpin1, Q91ZP3); 1-acyl-sn-glycerol-3-phosphate acyltransferase beta (Agpat2, Q8K3K7); Glycerol-3-phosphate dehydrogenase [NAD(+)], cytoplasmic (Gpd1, P13707)

## Metabolites
Coenzyme A; DG(8:0/14:0/0:0); Dihydroxyacetone phosphate; Glycerol 3-phosphate; Hydrogen Ion; Isododecanoyl-CoA; LPA(8:0/0:0); NAD; NADH; Octanoyl-CoA; PA(8:0/14:0); Phosphate; TG(8:0/14:0/i-12:0); Tetradecanoyl-CoA; Water

## Summary
A triglyceride (TG, triacylglycerol, TAG, or triacylglyceride) is an ester derived from glycerol and three fatty acids. Triglycerides are the main constituents of body fat in humans and other animals, as well as vegetable fat. They are also present in the blood to enable the bidirectional transference of adipose fat and blood glucose from the liver, and are a major component of human skin oils (Wikipedia). De novo biosynthesis of triglycerides is also known as the phosphatidic acid pathway, and it is mainly associated with the liver and adipose tissue. All membrane-localized enzymes are coloured dark green in the image. First, dihydroxyacetone phosphate (or glycerone phosphate) from glycolysis is used by the cytosolic enzyme glycerol-3-phosphate dehydrogenase [NAD(+)] to synthesize sn-glycerol 3-phosphate. Second, the mitochondrial outer membrane enzyme glycerol-3-phosphate acyltransferase esterifies an acyl-group to the sn-1 position of sn-glycerol 3-phosphate to form 1-acyl-sn-glycerol 3-phosphate (lysophosphatidic acid or LPA). The next three steps are localized to the endoplasmic reticulum membrane. The enzyme 1-acyl-sn-glycerol-3-phosphate acyltransferase converts LPA into phosphatidic acid (1,2-diacyl-sn-glycerol 3-phosphate) by esterifying an acyl-group to the sn-2 position of the glycerol backbone. Next, magnesium-dependent phosphatidate phosphatase catalyzes the conversion of phosphatidic acid into diacylglycerol. Last, the enzyme diacylglycerol O-acyltransferase synthesizes triacylglycerol from diacylglycerol and a fatty acyl-CoA.

Pathway: De Novo Triacylglycerol Biosynthesis TG(8:0/14:0/i-12:0) (SMP0102793, PW103833)